Synthesis and degradation of ketone bodies in Streptomyces collinus Tu 365
Subsystem of KBase model GCF_000444875.1, a genome-scale metabolic model of Streptomyces collinus Tu 365. It holds 3 reactions and 4 genes.
The model file names no subsystems; reactions are grouped by the subsystem or pathway that their identifiers have in BiGG, VMH, KEGG or MetaCyc, so a group may be only a fragment of its pathway.

- NAD + (R)-3-Hydroxybutanoate <=> NADH + H+ + Acetoacetate in the cytosol. (R)-3-Hydroxybutanoate:NAD+ oxidoreductase (EC 1.1.1.30), encoded by B446_RS05255.
- Succinyl-CoA + Acetoacetate <=> Succinate + Acetoacetyl-CoA in the cytosol. succinyl-CoA:acetoacetate CoA-transferase (EC 2.8.3.5), encoded by B446_RS30685 or B446_RS30690.
- HMG-CoA <=> Acetyl-CoA + Acetoacetate in the cytosol. (S)-3-hydroxy-3-methylglutaryl-CoA acetoacetate-lyase (acetyl-CoA-forming) (EC 4.1.3.4), encoded by B446_RS14620.

Genes: B446_RS30685, B446_RS30690, B446_RS05255, B446_RS14620